AGORA2 Streptococcus pneumoniae SPN032672: Propanoate metabolism
Organism: Streptococcus pneumoniae SPN032672
3 reactions and 4 genes.

- 2-Oxobutanoate + Coenzyme A -> Formate + Propanoyl-CoA in the cytosol. 2-Oxobutanoate formate lyase (EC 2.3.1.54), encoded by SPN032672_RS07535 or SPN032672_RS08545. MetaNetX MNXR3938.
- hydrogenphosphate + Propanoyl-CoA -> Coenzyme A + Propanoyl phosphate in the cytosol. Phosphate acetyltransferase (EC 2.3.1.8), encoded by SPN032672_RS00380. MetaNetX MNXR4501.
- ADP + Propanoyl phosphate <-> ATP + Propionate in the cytosol. Propionate kinase (EC 2.7.2.1), encoded by SPN032672_RS05585. MetaNetX MNXR4375.

Genes: SPN032672_RS07535, SPN032672_RS08545, SPN032672_RS05585, SPN032672_RS00380